One subsystem of 2702.495 (emmamglass/bacterialvaginosis_interactions), a genome-scale metabolic model of Gardnerella vaginalis: 4 reactions and 3 genes.
The model file names no subsystems; reactions are grouped by the subsystem or pathway that their identifiers have in BiGG, VMH, KEGG or MetaCyc, so a group may be only a fragment of its pathway.
The model names genes by KEGG entries, such as gva:HMPREF0424_1199. These are probably homologs, not this organism's own genes.

reaction | equation | compartment | EC | gene rule | PMID
Propionyl-Coa Carboxylase | ATP + Propionyl-CoA + H2CO3 -> D-methylmalonyl-CoA + ADP + Phosphate + H+ | cytosol | 6.4.1.3 | gva:HMPREF0424_1199 or gvh:HMPREF9231_0304 | -
Valine Transaminase | 2-Oxoglutarate + L-Valine <-> L-Glutamate + 3-Methyl-2-oxobutanoate | cytosol | 2.6.1.42, 2.6.1.6 | gva:HMPREF0424_0858 | -
Isoleucine Transaminase | L-Isoleucine + 2-Oxoglutarate <-> 3MOP + L-Glutamate | cytosol | 2.6.1.42 | gva:HMPREF0424_0858 | -
BRANCHED-CHAINAMINOTRANSFERLEU-RXN | L-Leucine + 2-Oxoglutarate <-> 4MOP + L-Glutamate | cytosol | 2.6.1.42, 2.6.1.6, 2.6.1.67 | gva:HMPREF0424_0858 | -

Subsystem: Valine, leucine and isoleucine degradation